Phosphonate and phosphinate metabolism in Streptococcus suis (strain BM407)
Subsystem of Path2Models BMID000000141433, a genome-scale metabolic model of Streptococcus suis (strain BM407). It holds 2 reactions and 2 genes.
The model assigns no subsystems; reactions are grouped by the KEGG pathway of their KEGG reaction, so a group may be only a fragment of its pathway. Arrows are two-way because the pipeline did not curate directions.

1. Phosphonoacetate phosphonohydrolase, EC 3.11.1.2
   H2O + hydrogen phosphonatoacetate(2-) ⇌ H(+) + acetate + phosphate  (intracellular)
   Genes: SSUBM407_RS05815

2. acetyl-CoA:demethylphosphinothricin N-acetyltransferase, EC 2.3.1.-
   H(+) + CoA + N-acetyl demethylphosphinothricin ⇌ acetyl-CoA(4-) + demethyl-phosphinothricin  (intracellular)
   Genes: SSUBM407_RS06185